# Biosynthesis of secondary metabolites - Bacillus tropicus (part 1 of 3)
KEGG pathway btro01110
Organism: Bacillus tropicus (Prokaryotes > Bacteria > Bacilli > Bacillus)
Genes are placed on KEGG's reference pathway by orthology. The organism may not use every step.
Only part of this genome's gene assignments is listed here.
Class: Pathway map

Valine/isoleucine biosynthesis, pyruvate => valine / 2-oxobutanoate => isoleucine (module M00019, complete in this genome)
(1) Pyruvate <=> (S)-2-Acetolactate. (S)-2-Acetolactate + CO2 <=> 2 Pyruvate (R00226, EC 2.2.1.6). Catalysed by acetolactate synthase I/II/III large subunit: ilvB (FJR70_01695), alsS (FJR70_26690), ilvB (FJR70_29240); acetolactate synthase I/III small subunit: FJR70_01700, ilvN (FJR70_29245).
(2) (S)-2-Acetolactate <=> 3-Hydroxy-3-methyl-2-oxobutanoic acid (R05071, EC 1.1.1.86). Catalysed by ketol-acid reductoisomerase: ilvC (FJR70_01705), ilvC (FJR70_29250).
(3) 3-Hydroxy-3-methyl-2-oxobutanoic acid <=> (R)-2,3-Dihydroxy-3-methylbutanoate. (R)-2,3-Dihydroxy-3-methylbutanoate + NADP+ <=> 3-Hydroxy-3-methyl-2-oxobutanoic acid + NADPH + H+ (R04440, EC 1.1.1.86). Catalysed by ketol-acid reductoisomerase: ilvC.
* Alternative to steps 2-3: (S)-2-Acetolactate => (R)-2,3-Dihydroxy-3-methylbutanoate. (R)-2,3-Dihydroxy-3-methylbutanoate + NADP+ <=> (S)-2-Acetolactate + NADPH + H+ (R04439, EC 1.1.1.86). Catalysed by ketol-acid reductoisomerase: ilvC.
(4) (R)-2,3-Dihydroxy-3-methylbutanoate <=> 3-Methyl-2-oxobutanoic acid. (R)-2,3-Dihydroxy-3-methylbutanoate <=> 3-Methyl-2-oxobutanoic acid + H2O (R04441, EC 4.2.1.9). Catalysed by dihydroxy-acid dehydratase: ilvD (FJR70_01710).
(5) 3-Methyl-2-oxobutanoic acid <=> L-Valine. L-Valine + 2-Oxoglutarate <=> 3-Methyl-2-oxobutanoic acid + L-Glutamate (R01214, EC 2.6.1.42). Catalysed by branched-chain amino acid aminotransferase: ilvE (FJR70_01690), ilvE (FJR70_29235).
(6) New starting compound: 2-Oxobutanoate <=> (S)-2-Aceto-2-hydroxybutanoate. Pyruvate + 2-Oxobutanoate <=> (S)-2-Aceto-2-hydroxybutanoate + CO2 (R08648, EC 2.2.1.6). Catalysed by acetolactate synthase I/II/III large subunit: ilvB, alsS; acetolactate synthase I/III small subunit: FJR70_01700, ilvN.
(7) (S)-2-Aceto-2-hydroxybutanoate <=> (R)-3-Hydroxy-3-methyl-2-oxopentanoate (R05069, EC 1.1.1.86). Catalysed by ketol-acid reductoisomerase: ilvC.
(8) (R)-3-Hydroxy-3-methyl-2-oxopentanoate <=> (R)-2,3-Dihydroxy-3-methylpentanoate. (R)-2,3-Dihydroxy-3-methylpentanoate + NADP+ <=> (R)-3-Hydroxy-3-methyl-2-oxopentanoate + NADPH + H+ (R05068, EC 1.1.1.86). Catalysed by ketol-acid reductoisomerase: ilvC.
(9) (R)-2,3-Dihydroxy-3-methylpentanoate <=> (S)-3-Methyl-2-oxopentanoic acid. (R)-2,3-Dihydroxy-3-methylpentanoate <=> (S)-3-Methyl-2-oxopentanoic acid + H2O (R05070, EC 4.2.1.9). Catalysed by dihydroxy-acid dehydratase: ilvD.
(10) (S)-3-Methyl-2-oxopentanoic acid <=> L-Isoleucine. L-Isoleucine + 2-Oxoglutarate <=> (S)-3-Methyl-2-oxopentanoic acid + L-Glutamate (R02199, EC 2.6.1.42). Catalysed by branched-chain amino acid aminotransferase: ilvE.

Histidine biosynthesis, PRPP => histidine (module M00026, complete in this genome)
(1) 5-Phospho-alpha-D-ribose 1-diphosphate <=> 1-(5-Phospho-D-ribosyl)-ATP. 1-(5-Phospho-D-ribosyl)-ATP + Diphosphate <=> ATP + 5-Phospho-alpha-D-ribose 1-diphosphate (R01071, EC 2.4.2.17). Catalysed by ATP phosphoribosyltransferase: hisG (FJR70_29280); ATP phosphoribosyltransferase regulatory subunit: hisZ (FJR70_29275).
(2) 1-(5-Phospho-D-ribosyl)-ATP <=> Phosphoribosyl-AMP. 1-(5-Phospho-D-ribosyl)-ATP + H2O <=> Phosphoribosyl-AMP + Diphosphate (R04035, EC 3.6.1.31). Catalysed by phosphoribosyl-ATP pyrophosphohydrolase: hisI (FJR70_29315).
(3) Phosphoribosyl-AMP <=> 5-(5-Phospho-D-ribosylaminoformimino)-1-(5-phosphoribosyl)-imidazole-4-carboxamide. Phosphoribosyl-AMP + H2O <=> 5-(5-Phospho-D-ribosylaminoformimino)-1-(5-phosphoribosyl)-imidazole-4-carboxamide (R04037, EC 3.5.4.19). Catalysed by phosphoribosyl-AMP cyclohydrolase: hisI (FJR70_29310).
(4) 5-(5-Phospho-D-ribosylaminoformimino)-1-(5-phosphoribosyl)-imidazole-4-carboxamide <=> N-(5'-Phospho-D-1'-ribulosylformimino)-5-amino-1-(5''-phospho-D-ribosyl)-4-imidazolecarboxamide (R04640, EC 5.3.1.16). Catalysed by phosphoribosylformimino-5-aminoimidazole carboxamide ribotide isomerase: hisA (FJR70_29300).
(5) N-(5'-Phospho-D-1'-ribulosylformimino)-5-amino-1-(5''-phospho-D-ribosyl)-4-imidazolecarboxamide <=> D-erythro-1-(Imidazol-4-yl)glycerol 3-phosphate. N-(5'-Phospho-D-1'-ribulosylformimino)-5-amino-1-(5''-phospho-D-ribosyl)-4-imidazolecarboxamide + L-Glutamine <=> D-erythro-1-(Imidazol-4-yl)glycerol 3-phosphate + 1-(5'-Phosphoribosyl)-5-amino-4-imidazolecarboxamide + L-Glutamate (R04558, EC 4.3.2.10). Catalysed by imidazole glycerol-phosphate synthase subunit HisF: hisF (FJR70_29305); imidazole glycerol-phosphate synthase subunit HisH: hisH (FJR70_29295).
(6) D-erythro-1-(Imidazol-4-yl)glycerol 3-phosphate <=> 3-(Imidazol-4-yl)-2-oxopropyl phosphate. D-erythro-1-(Imidazol-4-yl)glycerol 3-phosphate <=> 3-(Imidazol-4-yl)-2-oxopropyl phosphate + H2O (R03457, EC 4.2.1.19). Catalysed by imidazoleglycerol-phosphate dehydratase: hisB (FJR70_29290).
(7) 3-(Imidazol-4-yl)-2-oxopropyl phosphate <=> L-Histidinol phosphate. L-Histidinol phosphate + 2-Oxoglutarate <=> 3-(Imidazol-4-yl)-2-oxopropyl phosphate + L-Glutamate (R03243, EC 2.6.1.9). Catalysed by histidinol-phosphate aminotransferase: hisC (FJR70_00310), hisC (FJR70_04375).
(8) L-Histidinol phosphate <=> L-Histidinol. L-Histidinol phosphate + H2O <=> L-Histidinol + Orthophosphate (R03013, EC 3.1.3.15). Catalysed by histidinol-phosphatase (PHP family): FJR70_29320.
(9) L-Histidinol <=> L-Histidinal. L-Histidinol + NAD+ <=> L-Histidinal + NADH + H+ (R03012, EC 1.1.1.23). Catalysed by histidinol dehydrogenase: hisD (FJR70_29285).
(10) L-Histidinal <=> L-Histidine. L-Histidinal + H2O + NAD+ <=> L-Histidine + NADH + H+ (R01163, EC 1.1.1.23). Catalysed by histidinol dehydrogenase: hisD.

Riboflavin biosynthesis, plants and bacteria, GTP => riboflavin/FMN/FAD (module M00125, complete in this genome)
(1) GTP <=> 2,5-Diamino-6-(5-phospho-D-ribosylamino)pyrimidin-4(3H)-one. GTP + 4 H2O <=> Formate + 2,5-Diamino-6-(5-phospho-D-ribosylamino)pyrimidin-4(3H)-one + 2 Orthophosphate (R00425, EC 3.5.4.25). Catalysed by GTP cyclohydrolase II: FJR70_02335; 3,4-dihydroxy 2-butanone 4-phosphate synthase / GTP cyclohydrolase II: ribBA (FJR70_14320).
(2) 2,5-Diamino-6-(5-phospho-D-ribosylamino)pyrimidin-4(3H)-one <=> 5-Amino-6-(5'-phosphoribosylamino)uracil. 2,5-Diamino-6-(5-phospho-D-ribosylamino)pyrimidin-4(3H)-one + H2O <=> 5-Amino-6-(5'-phosphoribosylamino)uracil + Ammonia (R03459, EC 3.5.4.26). Catalysed by diaminohydroxyphosphoribosylaminopyrimidine deaminase / 5-amino-6-(5-phosphoribosylamino)uracil reductase: ribD (FJR70_02340), ribD (FJR70_14310).
(3) 5-Amino-6-(5'-phosphoribosylamino)uracil <=> 5-Amino-6-(5'-phospho-D-ribitylamino)uracil. 5-Amino-6-(5'-phospho-D-ribitylamino)uracil + NADP+ <=> 5-Amino-6-(5'-phosphoribosylamino)uracil + NADPH + H+ (R03458, EC 1.1.1.193). Catalysed by diaminohydroxyphosphoribosylaminopyrimidine deaminase / 5-amino-6-(5-phosphoribosylamino)uracil reductase: ribD.
(4) 5-Amino-6-(5'-phospho-D-ribitylamino)uracil <=> 5-Amino-6-(1-D-ribitylamino)uracil. 5-Amino-6-(5'-phospho-D-ribitylamino)uracil + H2O <=> 5-Amino-6-(1-D-ribitylamino)uracil + Orthophosphate (R07280, EC 3.1.3.104). Catalysed by 5-amino-6-(5-phospho-D-ribitylamino)uracil phosphatase: FJR70_28060.
(5) New starting compound: D-Ribulose 5-phosphate <=> L-3,4-Dihydroxybutan-2-one 4-phosphate. D-Ribulose 5-phosphate <=> L-3,4-Dihydroxybutan-2-one 4-phosphate + Formate (R07281, EC 4.1.99.12). Catalysed by 3,4-dihydroxy 2-butanone 4-phosphate synthase / GTP cyclohydrolase II: ribBA.
(6) 5-Amino-6-(1-D-ribitylamino)uracil + L-3,4-Dihydroxybutan-2-one 4-phosphate <=> 6,7-Dimethyl-8-(D-ribityl)lumazine. 5-Amino-6-(1-D-ribitylamino)uracil + L-3,4-Dihydroxybutan-2-one 4-phosphate <=> 6,7-Dimethyl-8-(D-ribityl)lumazine + 2 H2O + Orthophosphate (R04457, EC 2.5.1.78). Catalysed by 6,7-dimethyl-8-ribityllumazine synthase: ribH (FJR70_14325), FJR70_30435.
(7) 6,7-Dimethyl-8-(D-ribityl)lumazine <=> Riboflavin. 2 6,7-Dimethyl-8-(D-ribityl)lumazine <=> Riboflavin + 5-Amino-6-(1-D-ribitylamino)uracil (R00066, EC 2.5.1.9). Catalysed by riboflavin synthase: ribE (FJR70_14315).
(8) Riboflavin <=> FMN. ATP + Riboflavin <=> ADP + FMN (R00549, EC 2.7.1.26). Catalysed by riboflavin kinase / FMN adenylyltransferase: FJR70_09255, ribF (FJR70_12430).
(9) FMN <=> FAD. ATP + FMN <=> Diphosphate + FAD (R00161, EC 2.7.7.2). Catalysed by riboflavin kinase / FMN adenylyltransferase: FJR70_09255, ribF.

Menaquinone biosynthesis, chorismate (+ polyprenyl-PP) => menaquinol (module M00116, complete in this genome)
(1) Chorismate <=> Isochorismate (R01717, EC 5.4.4.2). Catalysed by isochorismate synthase: dhbC (FJR70_07865); menaquinone-specific isochorismate synthase: FJR70_18255.
(2) Isochorismate <=> 2-Succinyl-5-enolpyruvyl-6-hydroxy-3-cyclohexene-1-carboxylate. Isochorismate + 2-Oxoglutarate <=> 2-Succinyl-5-enolpyruvyl-6-hydroxy-3-cyclohexene-1-carboxylate + CO2 (R08165, EC 2.2.1.9). Catalysed by 2-succinyl-5-enolpyruvyl-6-hydroxy-3-cyclohexene-1-carboxylate synthase: menD (FJR70_18250).
(3) 2-Succinyl-5-enolpyruvyl-6-hydroxy-3-cyclohexene-1-carboxylate <=> (1R,6R)-6-Hydroxy-2-succinylcyclohexa-2,4-diene-1-carboxylate. 2-Succinyl-5-enolpyruvyl-6-hydroxy-3-cyclohexene-1-carboxylate <=> (1R,6R)-6-Hydroxy-2-succinylcyclohexa-2,4-diene-1-carboxylate + Pyruvate (R08166, EC 4.2.99.20). Catalysed by 2-succinyl-6-hydroxy-2,4-cyclohexadiene-1-carboxylate synthase: menH (FJR70_18245).
(4) (1R,6R)-6-Hydroxy-2-succinylcyclohexa-2,4-diene-1-carboxylate <=> 2-Succinylbenzoate. 2-Succinylbenzoate + H2O <=> (1R,6R)-6-Hydroxy-2-succinylcyclohexa-2,4-diene-1-carboxylate (R04031, EC 4.2.1.113). Catalysed by o-succinylbenzoate synthase: menC (FJR70_05375), menC (FJR70_18230).
(5) 2-Succinylbenzoate <=> 2-Succinylbenzoyl-CoA. ATP + 2-Succinylbenzoate + CoA <=> AMP + Diphosphate + 2-Succinylbenzoyl-CoA (R04030, EC 6.2.1.26). Catalysed by o-succinylbenzoate---CoA ligase: menE (FJR70_18235).
(6) 2-Succinylbenzoyl-CoA <=> 1,4-Dihydroxy-2-naphthoyl-CoA. 2-Succinylbenzoyl-CoA <=> 1,4-Dihydroxy-2-naphthoyl-CoA + H2O (R07263, EC 4.1.3.36). Catalysed by naphthoate synthase: menB (FJR70_18240).
(7) 1,4-Dihydroxy-2-naphthoyl-CoA <=> 1,4-Dihydroxy-2-naphthoate. 1,4-Dihydroxy-2-naphthoyl-CoA + H2O <=> 1,4-Dihydroxy-2-naphthoate + CoA (R07262, EC 3.1.2.28). Catalysed by 1,4-dihydroxy-2-naphthoyl-CoA hydrolase: FJR70_18565.
(8) 1,4-Dihydroxy-2-naphthoate + all-trans-Polyprenyl diphosphate <=> Demethylmenaquinol. all-trans-Polyprenyl diphosphate + 1,4-Dihydroxy-2-naphthoate <=> Demethylmenaquinol + Diphosphate + CO2 (R10757, EC 2.5.1.74). Catalysed by 1,4-dihydroxy-2-naphthoate polyprenyltransferase: menA (FJR70_03430), FJR70_18260.
(9) Demethylmenaquinol <=> Menaquinol. Demethylmenaquinol + S-Adenosyl-L-methionine <=> Menaquinol + S-Adenosyl-L-homocysteine (R09736, EC 2.1.1.163). Catalysed by demethylmenaquinone methyltransferase / 2-methoxy-6-polyprenyl-1,4-benzoquinol methylase: menG (FJR70_00285).

C5 isoprenoid biosynthesis, non-mevalonate pathway (module M00096, complete in this genome)
(1) D-Glyceraldehyde 3-phosphate + Pyruvate <=> 1-Deoxy-D-xylulose 5-phosphate. Pyruvate + D-Glyceraldehyde 3-phosphate <=> 1-Deoxy-D-xylulose 5-phosphate + CO2 (R05636, EC 2.2.1.7). Catalysed by 1-deoxy-D-xylulose-5-phosphate synthase: FJR70_14660.
(2) 1-Deoxy-D-xylulose 5-phosphate <=> 2-C-Methyl-D-erythritol 4-phosphate. 2-C-Methyl-D-erythritol 4-phosphate + NADP+ <=> 1-Deoxy-D-xylulose 5-phosphate + NADPH + H+ (R05688, EC 1.1.1.267). Catalysed by 1-deoxy-D-xylulose-5-phosphate reductoisomerase: FJR70_02560, FJR70_12490.
(3) 2-C-Methyl-D-erythritol 4-phosphate <=> 4-(Cytidine 5'-diphospho)-2-C-methyl-D-erythritol. 2-C-Methyl-D-erythritol 4-phosphate + CTP <=> 4-(Cytidine 5'-diphospho)-2-C-methyl-D-erythritol + Diphosphate (R05633, EC 2.7.7.60). Catalysed by 2-C-methyl-D-erythritol 4-phosphate cytidylyltransferase: ispD (FJR70_22175).
(4) 4-(Cytidine 5'-diphospho)-2-C-methyl-D-erythritol <=> 2-Phospho-4-(cytidine 5'-diphospho)-2-C-methyl-D-erythritol. 4-(Cytidine 5'-diphospho)-2-C-methyl-D-erythritol + ATP <=> 2-Phospho-4-(cytidine 5'-diphospho)-2-C-methyl-D-erythritol + ADP (R05634, EC 2.7.1.148). Catalysed by 4-diphosphocytidyl-2-C-methyl-D-erythritol kinase: ispE (FJR70_21890).
(5) 2-Phospho-4-(cytidine 5'-diphospho)-2-C-methyl-D-erythritol <=> 2-C-Methyl-D-erythritol 2,4-cyclodiphosphate. 2-Phospho-4-(cytidine 5'-diphospho)-2-C-methyl-D-erythritol <=> 2-C-Methyl-D-erythritol 2,4-cyclodiphosphate + CMP (R05637, EC 4.6.1.12). Catalysed by 2-C-methyl-D-erythritol 2,4-cyclodiphosphate synthase: ispF (FJR70_22180).
(6) 2-C-Methyl-D-erythritol 2,4-cyclodiphosphate <=> 1-Hydroxy-2-methyl-2-butenyl 4-diphosphate. 2-C-Methyl-D-erythritol 2,4-cyclodiphosphate + 2 Reduced ferredoxin <=> 1-Hydroxy-2-methyl-2-butenyl 4-diphosphate + H2O + 2 Oxidized ferredoxin (R08689, EC 1.17.7.1). Catalysed by (E)-4-hydroxy-3-methylbut-2-enyl-diphosphate synthase: ispG (FJR70_15185). Alternatively: 1-Hydroxy-2-methyl-2-butenyl 4-diphosphate + H2O + Oxidized flavodoxin <=> 2-C-Methyl-D-erythritol 2,4-cyclodiphosphate + Reduced flavodoxin (R10859, EC 1.17.7.3). Catalysed by (E)-4-hydroxy-3-methylbut-2-enyl-diphosphate synthase: ispG.
(7) 1-Hydroxy-2-methyl-2-butenyl 4-diphosphate <=> Isopentenyl diphosphate. 1-Hydroxy-2-methyl-2-butenyl 4-diphosphate + 2 Reduced ferredoxin + 2 H+ <=> Isopentenyl diphosphate + 2 Oxidized ferredoxin + H2O (R05884, EC 1.17.7.4). Catalysed by 4-hydroxy-3-methylbut-2-en-1-yl diphosphate reductase: ispH (FJR70_15230).
(8) Isopentenyl diphosphate <=> Dimethylallyl diphosphate (R01123, EC 5.3.3.2). Catalysed by isopentenyl-diphosphate Delta-isomerase: FJR70_00215.

Lysine biosynthesis, DAP aminotransferase pathway, aspartate => lysine (module M00527, complete in this genome)
(1) L-Aspartate <=> 4-Phospho-L-aspartate. ATP + L-Aspartate <=> ADP + 4-Phospho-L-aspartate (R00480, EC 2.7.2.4). Catalysed by aspartate kinase: FJR70_01510, dapG (FJR70_12385).
(2) 4-Phospho-L-aspartate <=> L-Aspartate 4-semialdehyde. L-Aspartate 4-semialdehyde + Orthophosphate + NADP+ <=> 4-Phospho-L-aspartate + NADPH + H+ (R02291, EC 1.2.1.11). Catalysed by aspartate-semialdehyde dehydrogenase: asd (FJR70_12390).
(3) L-Aspartate 4-semialdehyde <=> (2S,4S)-4-Hydroxy-2,3,4,5-tetrahydrodipicolinate. L-Aspartate 4-semialdehyde + Pyruvate <=> (2S,4S)-4-Hydroxy-2,3,4,5-tetrahydrodipicolinate + H2O (R10147, EC 4.3.3.7). Catalysed by 4-hydroxy-tetrahydrodipicolinate synthase: dapA (FJR70_05005), dapA (FJR70_12380).
(4) (2S,4S)-4-Hydroxy-2,3,4,5-tetrahydrodipicolinate <=> 2,3,4,5-Tetrahydrodipicolinate. 2,3,4,5-Tetrahydrodipicolinate + NAD+ + H2O <=> (2S,4S)-4-Hydroxy-2,3,4,5-tetrahydrodipicolinate + NADH + H+ (R04198, EC 1.17.1.8). Catalysed by 4-hydroxy-tetrahydrodipicolinate reductase: dapB (FJR70_00385). Alternatively: 2,3,4,5-Tetrahydrodipicolinate + NADP+ + H2O <=> (2S,4S)-4-Hydroxy-2,3,4,5-tetrahydrodipicolinate + NADPH + H+ (R04199, EC 1.17.1.8). Catalysed by 4-hydroxy-tetrahydrodipicolinate reductase: dapB.
(5) 2,3,4,5-Tetrahydrodipicolinate <=> LL-2,6-Diaminoheptanedioate. LL-2,6-Diaminoheptanedioate + 2-Oxoglutarate <=> 2,3,4,5-Tetrahydrodipicolinate + L-Glutamate + H2O (R07613, EC 2.6.1.83). Catalysed by LL-diaminopimelate aminotransferase: FJR70_04645.
(6) LL-2,6-Diaminoheptanedioate <=> meso-2,6-Diaminoheptanedioate (R02735, EC 5.1.1.7). Catalysed by diaminopimelate epimerase: dapF (FJR70_18920).
(7) meso-2,6-Diaminoheptanedioate <=> L-Lysine. meso-2,6-Diaminoheptanedioate <=> L-Lysine + CO2 (R00451, EC 4.1.1.20). Catalysed by diaminopimelate decarboxylase: lysA (FJR70_29750).

Siroheme biosynthesis, glutamyl-tRNA => siroheme (module M00846, complete in this genome)
(1) L-Glutamyl-tRNA(Glu) <=> (S)-4-Amino-5-oxopentanoate. L-Glutamyl-tRNA(Glu) + NADPH + H+ <=> (S)-4-Amino-5-oxopentanoate + tRNA(Glu) + NADP+ (R04109, EC 1.2.1.70). Catalysed by glutamyl-tRNA reductase: hemA (FJR70_16135).
(2) (S)-4-Amino-5-oxopentanoate <=> 5-Aminolevulinate. 5-Aminolevulinate <=> (S)-4-Amino-5-oxopentanoate (R02272, EC 5.4.3.8). Catalysed by glutamate-1-semialdehyde 2,1-aminomutase: FJR70_16110, hemL (FJR70_24685).
(3) 5-Aminolevulinate <=> Porphobilinogen. 2 5-Aminolevulinate <=> Porphobilinogen + 2 H2O (R00036, EC 4.2.1.24). Catalysed by porphobilinogen synthase: hemB (FJR70_16115).
(4) Porphobilinogen <=> Hydroxymethylbilane. 4 Porphobilinogen + H2O <=> Hydroxymethylbilane + 4 Ammonia (R00084, EC 2.5.1.61). Catalysed by hydroxymethylbilane synthase: hemC (FJR70_16125).
(5) Hydroxymethylbilane <=> Uroporphyrinogen III. Hydroxymethylbilane <=> Uroporphyrinogen III + H2O (R03165, EC 4.2.1.75). Catalysed by uroporphyrinogen-III synthase: hemD (FJR70_16120); uroporphyrinogen III methyltransferase / synthase: FJR70_08885.
(6) Uroporphyrinogen III <=> Precorrin 2. 2 S-Adenosyl-L-methionine + Uroporphyrinogen III <=> 2 S-Adenosyl-L-homocysteine + Precorrin 2 (R03194, EC 2.1.1.107). Catalysed by uroporphyrin-III C-methyltransferase: cobA (FJR70_29785); uroporphyrinogen III methyltransferase / synthase: FJR70_08885.
(7) Precorrin 2 <=> Sirohydrochlorin. Precorrin 2 + NAD+ <=> Sirohydrochlorin + NADH + H+ (R03947, EC 1.3.1.76). Catalysed by precorrin-2 dehydrogenase: FJR70_08895, FJR70_29795.
(8) Sirohydrochlorin <=> Siroheme. Siroheme + 2 H+ <=> Fe2+ + Sirohydrochlorin (R02864, EC 4.99.1.4). Catalysed by sirohydrochlorin ferrochelatase: FJR70_29790.

Shikimate pathway, phosphoenolpyruvate + erythrose-4P => chorismate (module M00022, complete in this genome)
(1) Phosphoenolpyruvate + D-Erythrose 4-phosphate <=> 2-Dehydro-3-deoxy-D-arabino-heptonate 7-phosphate. Phosphoenolpyruvate + D-Erythrose 4-phosphate + H2O <=> 2-Dehydro-3-deoxy-D-arabino-heptonate 7-phosphate + Orthophosphate (R01826, EC 2.5.1.54). Catalysed by 3-deoxy-7-phosphoheptulonate synthase / chorismate mutase: aroF (FJR70_04365).
(2) 2-Dehydro-3-deoxy-D-arabino-heptonate 7-phosphate <=> 3-Dehydroquinate. 2-Dehydro-3-deoxy-D-arabino-heptonate 7-phosphate <=> 3-Dehydroquinate + Orthophosphate (R03083, EC 4.2.3.4). Catalysed by 3-dehydroquinate synthase: aroB (FJR70_00305).
(3) 3-Dehydroquinate <=> 3-Dehydroshikimate. 3-Dehydroquinate <=> 3-Dehydroshikimate + H2O (R03084, EC 4.2.1.10). Catalysed by 3-dehydroquinate dehydratase II: aroQ (FJR70_14775).
(4) 3-Dehydroshikimate <=> Shikimate. Shikimate + NADP+ <=> 3-Dehydroshikimate + NADPH + H+ (R02413, EC 1.1.1.25). Catalysed by shikimate dehydrogenase: aroE (FJR70_15460).
(5) Shikimate <=> Shikimate 3-phosphate. ATP + Shikimate <=> ADP + Shikimate 3-phosphate (R02412, EC 2.7.1.71). Catalysed by shikimate kinase: aroK (FJR70_14965).
(6) Shikimate 3-phosphate <=> 5-O-(1-Carboxyvinyl)-3-phosphoshikimate. Phosphoenolpyruvate + Shikimate 3-phosphate <=> Orthophosphate + 5-O-(1-Carboxyvinyl)-3-phosphoshikimate (R03460, EC 2.5.1.19). Catalysed by 3-phosphoshikimate 1-carboxyvinyltransferase: aroA (FJR70_04385).
(7) 5-O-(1-Carboxyvinyl)-3-phosphoshikimate <=> Chorismate. 5-O-(1-Carboxyvinyl)-3-phosphoshikimate <=> Chorismate + Orthophosphate (R01714, EC 4.2.3.5). Catalysed by chorismate synthase: aroC (FJR70_00300), aroC (FJR70_04370).

Tryptophan biosynthesis, chorismate => tryptophan (module M00023, complete in this genome)
(1) Chorismate <=> Anthranilate. Chorismate + Ammonia <=> Anthranilate + Pyruvate + H2O (R00985, EC 4.1.3.27). Catalysed by anthranilate synthase component I: trpE (FJR70_28385); anthranilate synthase component II: FJR70_28390. Alternatively: Chorismate + L-Glutamine <=> Anthranilate + Pyruvate + L-Glutamate (R00986, EC 4.1.3.27). Catalysed by anthranilate synthase component I: trpE; anthranilate synthase component II: FJR70_28390.
(2) Anthranilate <=> N-(5-Phospho-D-ribosyl)anthranilate. N-(5-Phospho-D-ribosyl)anthranilate + Diphosphate <=> Anthranilate + 5-Phospho-alpha-D-ribose 1-diphosphate (R01073, EC 2.4.2.18). Catalysed by anthranilate phosphoribosyltransferase: trpD (FJR70_28395).
(3) N-(5-Phospho-D-ribosyl)anthranilate <=> 1-(2-Carboxyphenylamino)-1-deoxy-D-ribulose 5-phosphate (R03509, EC 5.3.1.24). Catalysed by phosphoribosylanthranilate isomerase: trpF (FJR70_28405).
(4) 1-(2-Carboxyphenylamino)-1-deoxy-D-ribulose 5-phosphate <=> Indoleglycerol phosphate. 1-(2-Carboxyphenylamino)-1-deoxy-D-ribulose 5-phosphate <=> Indoleglycerol phosphate + CO2 + H2O (R03508, EC 4.1.1.48). Catalysed by indole-3-glycerol phosphate synthase: trpC (FJR70_28400).
(5) Indoleglycerol phosphate <=> L-Tryptophan. L-Serine + Indoleglycerol phosphate <=> L-Tryptophan + D-Glyceraldehyde 3-phosphate + H2O (R02722, EC 4.2.1.20). Catalysed by tryptophan synthase alpha chain: trpA (FJR70_28415); tryptophan synthase beta chain: trpB (FJR70_28410).

Glyoxylate cycle (module M00012, complete in this genome)
(1) Acetyl-CoA + Oxaloacetate <=> Citrate. Citrate + CoA <=> Acetyl-CoA + H2O + Oxaloacetate (R00351, EC 2.3.3.1, 2.3.3.5). Catalysed by citrate synthase: mmgD (FJR70_07945), citZ (FJR70_16705).
(2) Citrate <=> cis-Aconitate. Citrate <=> cis-Aconitate + H2O (R01325, EC 4.2.1.3). Catalysed by aconitate hydratase: acnA (FJR70_11275).
(3) cis-Aconitate <=> Isocitrate. Isocitrate <=> cis-Aconitate + H2O (R01900, EC 4.2.1.3). Catalysed by aconitate hydratase: acnA.
(4) Isocitrate <=> Glyoxylate. Isocitrate <=> Succinate + Glyoxylate (R00479, EC 4.1.3.1). Catalysed by isocitrate/methylisocitrate lyase: aceA (FJR70_27850).
(5) Acetyl-CoA + Glyoxylate <=> (S)-Malate. (S)-Malate + CoA <=> Acetyl-CoA + H2O + Glyoxylate (R00472, EC 2.3.3.9). Catalysed by malate synthase: aceB (FJR70_27845).
(6) (S)-Malate <=> Oxaloacetate. (S)-Malate + NAD+ <=> Oxaloacetate + NADH + H+ (R00342, EC 1.1.1.37). Catalysed by malate dehydrogenase: mdh (FJR70_16695).

Threonine biosynthesis, aspartate => homoserine => threonine (module M00018, complete in this genome)
(1) L-Aspartate <=> 4-Phospho-L-aspartate. Reaction R00480 (FJR70_01510, dapG), as in step 1 of module M00527.
(2) 4-Phospho-L-aspartate <=> L-Aspartate 4-semialdehyde. Reaction R02291 (asd), as in step 2 of module M00527.
(3) L-Aspartate 4-semialdehyde <=> L-Homoserine. L-Homoserine + NAD+ <=> L-Aspartate 4-semialdehyde + NADH + H+ (R01773, EC 1.1.1.3). Catalysed by homoserine dehydrogenase: FJR70_06210, FJR70_09755, FJR70_21165. Alternatively: L-Homoserine + NADP+ <=> L-Aspartate 4-semialdehyde + NADPH + H+ (R01775, EC 1.1.1.3). Catalysed by homoserine dehydrogenase: FJR70_06210, FJR70_09755, FJR70_21165.
(4) L-Homoserine <=> O-Phospho-L-homoserine. ATP + L-Homoserine <=> ADP + O-Phospho-L-homoserine (R01771, EC 2.7.1.39). Catalysed by homoserine kinase: thrB (FJR70_09745).
(5) O-Phospho-L-homoserine <=> L-Threonine. O-Phospho-L-homoserine + H2O <=> L-Threonine + Orthophosphate (R01466, EC 4.2.3.1). Catalysed by threonine synthase: thrC (FJR70_09750).

Pantothenate biosynthesis, valine/L-aspartate => pantothenate (module M00119, complete in this genome)
(1) L-Valine <=> 3-Methyl-2-oxobutanoic acid. Reaction R01214 (ilvE), as in step 5 of module M00019.
(2) 3-Methyl-2-oxobutanoic acid <=> 2-Dehydropantoate. 5,10-Methylenetetrahydrofolate + 3-Methyl-2-oxobutanoic acid + H2O <=> Tetrahydrofolate + 2-Dehydropantoate (R01226, EC 2.1.2.11). Catalysed by 3-methyl-2-oxobutanoate hydroxymethyltransferase: panB (FJR70_00425).
(3) 2-Dehydropantoate <=> (R)-Pantoate. (R)-Pantoate + NADP+ <=> 2-Dehydropantoate + NADPH + H+ (R02472, EC 1.1.1.169). Catalysed by 2-dehydropantoate 2-reductase: panE (FJR70_01860), panE (FJR70_13010).
(4) New starting compound: L-Aspartate <=> beta-Alanine. L-Aspartate <=> beta-Alanine + CO2 (R00489, EC 4.1.1.11). Catalysed by aspartate 1-decarboxylase: panD (FJR70_00435).
(5) (R)-Pantoate + beta-Alanine <=> Pantothenate. ATP + (R)-Pantoate + beta-Alanine <=> AMP + Diphosphate + Pantothenate (R02473, EC 6.3.2.1). Catalysed by pantoate--beta-alanine ligase: panC (FJR70_00430).

Leucine biosynthesis, 2-oxoisovalerate => 2-oxoisocaproate (module M00432, complete in this genome)
(1) 3-Methyl-2-oxobutanoic acid + Acetyl-CoA <=> alpha-Isopropylmalate. alpha-Isopropylmalate + CoA <=> Acetyl-CoA + 3-Methyl-2-oxobutanoic acid + H2O (R01213, EC 2.3.3.13). Catalysed by 2-isopropylmalate synthase: leuA (FJR70_29255).
(2) alpha-Isopropylmalate <=> (2R,3S)-3-Isopropylmalate. alpha-Isopropylmalate <=> 2-Isopropylmaleate + H2O (R03968, EC 4.2.1.33). Catalysed by 3-isopropylmalate/(R)-2-methylmalate dehydratase large subunit: leuC (FJR70_29265); 3-isopropylmalate/(R)-2-methylmalate dehydratase small subunit: leuD (FJR70_29270). Then: (2R,3S)-3-Isopropylmalate <=> 2-Isopropylmaleate + H2O (R04001, EC 4.2.1.33). Catalysed by 3-isopropylmalate/(R)-2-methylmalate dehydratase large subunit: leuC; 3-isopropylmalate/(R)-2-methylmalate dehydratase small subunit: leuD.
(3) (2R,3S)-3-Isopropylmalate => 4-Methyl-2-oxopentanoate. (2R,3S)-3-Isopropylmalate + NAD+ <=> (2S)-2-Isopropyl-3-oxosuccinate + NADH + H+ (R04426, EC 1.1.1.85). Catalysed by 3-isopropylmalate dehydrogenase: leuB (FJR70_29260). Then: 4-Methyl-2-oxopentanoate + CO2 <=> (2S)-2-Isopropyl-3-oxosuccinate (R01652). Non-enzymatic.

dTDP-L-Rha biosynthesis, Glc-1P => dTDP-L-Rha (module M00793, complete in this genome)
(1) D-Glucose 1-phosphate <=> dTDP-glucose. dTTP + D-Glucose 1-phosphate <=> Diphosphate + dTDP-glucose (R02328, EC 2.7.7.24). Catalysed by glucose-1-phosphate thymidylyltransferase: FJR70_28290.
(2) dTDP-glucose <=> dTDP-4-oxo-6-deoxy-D-glucose. dTDP-glucose <=> dTDP-4-oxo-6-deoxy-D-glucose + H2O (R06513, EC 4.2.1.46). Catalysed by dTDP-glucose 4,6-dehydratase: rfbB (FJR70_28300).
(3) dTDP-4-oxo-6-deoxy-D-glucose <=> dTDP-4-dehydro-beta-L-rhamnose (R06514, EC 5.1.3.13). Catalysed by dTDP-4-dehydrorhamnose 3,5-epimerase: rfbC (FJR70_28295).
(4) dTDP-4-dehydro-beta-L-rhamnose <=> dTDP-L-rhamnose. dTDP-L-rhamnose + NADP+ <=> dTDP-4-dehydro-beta-L-rhamnose + NADPH + H+ (R02777, EC 1.1.1.133). Catalysed by dTDP-4-dehydrorhamnose reductase: rfbD (FJR70_28305).

C10-C20 isoprenoid biosynthesis, bacteria (module M00364, complete in this genome)
(1) Dimethylallyl diphosphate + Isopentenyl diphosphate <=> Geranyl diphosphate. Dimethylallyl diphosphate + Isopentenyl diphosphate <=> Diphosphate + Geranyl diphosphate (R01658, EC 2.5.1.1). Catalysed by geranylgeranyl diphosphate synthase, type II: ispA (FJR70_14665).
(2) Geranyl diphosphate + Isopentenyl diphosphate <=> trans,trans-Farnesyl diphosphate. Geranyl diphosphate + Isopentenyl diphosphate <=> Diphosphate + trans,trans-Farnesyl diphosphate (R02003, EC 2.5.1.10). Catalysed by geranylgeranyl diphosphate synthase, type II: ispA.
(3) trans,trans-Farnesyl diphosphate + Isopentenyl diphosphate <=> Geranylgeranyl diphosphate. trans,trans-Farnesyl diphosphate + Isopentenyl diphosphate <=> Diphosphate + Geranylgeranyl diphosphate (R02061, EC 2.5.1.29). Catalysed by geranylgeranyl diphosphate synthase, type II: ispA.
